One subsystem of Results_151012_ethanol_0.25_iMM904_NADcorrected_1127_FTHFLm_YPEtoh_g_m_n_c (tlawrence3/Tasmanian-Devil), a genome-scale metabolic model of Saccharomyces cerevisiae S288C: 16 reactions and 23 genes.
The model file names no subsystems; reactions are grouped by the subsystem or pathway that their identifiers have in BiGG, VMH, KEGG or MetaCyc, so a group may be only a fragment of its pathway.

reaction | equation | compartment | EC | gene rule | PMID
Acetyl-CoA synthetase | Acetate + Coenzyme_A → Acetyl_CoA | cytosol | 6.2.1.1 | ACS2 [YLR153C] | -
L alanine transaminase  mitochondrial | 2_Oxoglutarate + L_Alanine ⇌ L_Glutamate + Pyruvate | mitochondrion | 2.6.1.2 | ALT1 [YLR089C] | -
Alcohol dehydrogenase  reverse rxn  acetaldehyde   ethanol   mitochondrial | Acetaldehyde → Ethanol | mitochondrion | 1.1.1.1, 1.1.1.71 | ADH3 [YMR083W] | -
Aldehyde dehydrogenase  acetylaldehyde  NADP   mitochondrial | Acetaldehyde → Acetate | mitochondrion | 1.2.1.-, 1.2.1.4, 1.2.1.5 | ALD5 [YER073W] or ALD4 [YOR374W] | -
Acetyl CoA synthetase | Acetate + Coenzyme_A → Acetyl_CoA | mitochondrion | 6.2.1.1 | ACS1 [YAL054C] | -
Acetyl CoA hydrolase  mitochondrial  irreversible | Acetyl_CoA → Acetate + Coenzyme_A | mitochondrion | 3.1.2.1 | ACH1 [YBL015W] | -
Homocitrate synthase | Acetyl_CoA + 2_Oxoglutarate → Coenzyme_A + 2 Hydroxybutane 1 2 4 tricarboxylate | mitochondrion | - | - | -
D lactate dehydrogenase  mitochondrial | D_Lactate → Pyruvate | mitochondrion | - | (CYC1 [YJR048W] and DLD2 [YDL178W]) or (CYC7 [YEL039C] and DLD2 [YDL178W]) | -
Glycine cleavage complex  lipoamide   mitochondrial | Dihydrolipoamide ⇌ Lipoamide | mitochondrion | 1.8.1, 1.8.1.4 | GCV1 [YDR019C] and GCV2 [YMR189W] and GCV3 [YAL044C] and LPD1 [YFL018C] | -
L Lactate dehydrogenase  cytosolicmitochondrial | L_Lactate → Pyruvate | cytosol | - | (CYB2 [YML054C] and CYC7 [YEL039C]) or (CYB2 [YML054C] and CYC1 [YJR048W]) | -
Pyruvate decarboxylase | Pyruvate → Acetaldehyde + CO2 | cytosol | 4.1.1.1 | PDC6 [YGR087C] or PDC5 [YLR134W] or PDC1 [YLR044C] | -
Alcohol dehydrogenase  reverse rxn  acetaldehyde   ethanol | Acetaldehyde → Ethanol | cytosol | 1.1.1.1, 1.1.1.71 | ADH1 [YOL086C] or ADH4 [YGL256W] or ADH5 [YBR145W] | -
Alcohol dehydrogenase (ethanol) | Ethanol ⇌ Acetaldehyde | cytosol | 1.1.1.1, 1.1.1.71 | SFA1 [YDL168W] | -
Pyruvate decarboxylase  acetoin forming | Acetaldehyde + Pyruvate → R Acetoin + CO2 | cytosol | - | PDC1 [YLR044C] or PDC6 [YGR087C] or PDC5 [YLR134W] | -
Malic enzyme  NAD   mitochondrial | L_Malate → CO2 + Pyruvate | mitochondrion | 1.1.1.38, 1.1.1.39 | MAE1 [YKL029C] | -
Malic enzyme  NADP   mitochondrial | L_Malate → CO2 + Pyruvate | mitochondrion | 1.1.1.40 | MAE1 [YKL029C] | -

Subsystem: Pyruvate metabolism